One subsystem of 1170318.3 (emmamglass/ProbioticsAndWomensHealth), a genome-scale metabolic model of Cutibacterium avidum 44067: 81 reactions and 73 genes.
The model file names no subsystems; reactions are grouped by the subsystem or pathway that their identifiers have in BiGG, VMH, KEGG or MetaCyc, so a group may be only a fragment of its pathway.
Identifiers like pra:PALO_06780 are KEGG genes, often of other species, which seem to stand in for this genome's matching genes.

1. ATP:IDP phosphotransferase, EC 2.7.4.6
   IDP + ATP <-> ITP + ADP  (cytosol)
   Genes: pra:PALO_06780

2. Inosine 5'-triphosphate pyrophosphohydrolase, EC 3.6.1.-, 3.6.1.19, 3.6.1.8
   H2O + ITP -> PPi + 2 H+ + IMP  (cytosol)
   Genes: cst:CLOST_0588 or pra:PALO_08080 or pra:PALO_02580

3. 5'-AMP nucleotidase, EC 3.1.3.5, 3.1.3.99
   H2O + IMP <-> Phosphate + Inosine  (cytosol)
   Genes: bana:BARAN1_0251 or muz:H4N58_00310 or bln:Blon_2163 or orm:HTY61_18995 or pra:PALO_00590

4. Adenosine Deaminase, EC 3.5.4.4
   Adenosine + H2O + H+ <-> Inosine + NH3  (cytosol)
   Genes: pra:PALO_10930

5. Inosinase, EC 3.2.2.1, 3.2.2.2
   H2O + Inosine <-> HYXN + beta-D-Ribofuranose  (cytosol)
   Genes: pra:PALO_00695

6. Hypoxanthine Phosphoribosyltransferase, EC 2.4.2.8
   HYXN + PRPP -> IMP + PPi + H+  (cytosol)
   Genes: pra:PALO_09220

7. IMP dehydrogenase, EC 1.1.1.205
   H2O + NAD + IMP <-> NADH + H+ + XMP  (cytosol)
   Genes: pra:PALO_02120 or pra:PALO_02125 or pra:PALO_07285 or pfu:PF0285

8. Xanthosine 5'-Phosphate Phosphohydrolase, EC 3.1.3.5
   H2O + XMP -> Xanthosine + Phosphate  (cytosol)
   Genes: bana:BARAN1_0251 or muz:H4N58_00310 or bln:Blon_2163 or orm:HTY61_18995 or pra:PALO_00590

9. RXN0-363, EC 3.2.2.1, 3.2.2.8
   H2O + Xanthosine <-> D-Ribose + XAN  (cytosol)
   Genes: pra:PALO_00695

10. Xmp:Pyrophosphate Phosphoribosyltransferase, EC 2.4.2.22, 2.4.2.8
   XAN + PRPP -> XMP + PPi + H+  (cytosol)
   Genes: pra:PALO_09220 or cpaf:C6V80_01395

11. Gmp Synthetase, EC 6.3.4.1, 6.3.5.2
   ATP + NH3 + XMP -> PPi + AMP + 3 H+ + GMP  (cytosol)
   Genes: kse:Ksed_19600 or pra:PALO_02140

12. Guanylate Kinase, EC 2.7.4.8
   ATP + H+ + GMP <-> ADP + GDP  (cytosol)
   Genes: plim:PHILAsVB114_03325 or pra:PALO_05010

13. 5'-AMP nucleotidase, EC 3.1.3.5
   H2O + GMP <-> Guanosine + Phosphate  (cytosol)
   Genes: bana:BARAN1_0251 or muz:H4N58_00310 or bln:Blon_2163 or orm:HTY61_18995 or pra:PALO_00590

14. Guanosine ribohydrolase, EC 3.2.2.1
   H2O + Guanosine <-> Guanine + beta-D-Ribofuranose  (cytosol)
   Genes: pra:PALO_00695

15. Diphosphate 5-Phospho-Alpha-D-Ribosyltransferase, EC 2.4.2.22, 2.4.2.7, 2.4.2.8
   Guanine + PRPP -> GMP + PPi + H+  (cytosol)
   Genes: syf:Synpcc7942_2454 or pra:PALO_09220 or cpaf:C6V80_01395 or pra:PALO_05150 or psuw:WQ53_00105

16. Deoxyguanosine:orthophosphate ribosyltransferase, EC 2.4.2.1, 2.4.2.4
   Guanine + deoxyribose-1-phosphate -> Phosphate + Deoxyguanosine  (cytosol)
   Genes: pra:PALO_02355

17. dGTP triphosphohydrolase, EC 3.1.5.1
   H2O + dGTP <-> Deoxyguanosine + H+ + Triphosphate  (cytosol)
   Genes: pra:PALO_06275

18. Purine Nucleoside Phosphorylase, EC 2.4.2.1, 2.4.2.15
   Guanine + Ribose 1-phosphate -> Phosphate + Guanosine  (cytosol)
   Genes: pra:PALO_02355

19. N-Ribosyladenine Ribohydrolase, EC 3.2.2.1, 3.2.2.7
   H2O + Adenosine <-> Adenine + beta-D-Ribofuranose  (cytosol)
   Genes: pra:PALO_00695

20. ADENPRIBOSYLTRAN-RXN, EC 2.4.2.7, 2.4.2.8
   PRPP + Adenine -> PPi + AMP + H+  (cytosol)
   Genes: syf:Synpcc7942_2454 or pra:PALO_09220 or pra:PALO_05150 or psuw:WQ53_00105

21. Purine Nucleoside Phosphorylase, EC 2.4.2.1
   Phosphate + Adenosine <-> Adenine + Ribose 1-phosphate  (cytosol)
   Genes: pra:PALO_02355

22. Deoxyadenosine:orthophosphate ribosyltransferase, EC 2.4.2.1
   Adenine + deoxyribose-1-phosphate -> Phosphate + Deoxyadenosine  (cytosol)
   Genes: pra:PALO_02355

23. Deoxyadenosine Aminohydrolase, EC 3.5.4.4
   Deoxyadenosine + H2O + H+ <-> Deoxyinosine + NH3  (cytosol)
   Genes: pra:PALO_10930

24. Inosine:Phosphate Alpha-D-Ribosyltransferase, EC 2.4.2.1, 2.4.2.15
   HYXN + Ribose 1-phosphate -> Phosphate + Inosine  (cytosol)
   Genes: pra:PALO_02355

25. Xanthosine:Orthophosphate Ribosyltransferase, EC 2.4.2.-, 2.4.2.1
   XAN + Ribose 1-phosphate -> Phosphate + Xanthosine  (cytosol)
   Genes: pra:PALO_02355

26. GMP synthase, EC 6.3.5.2
   H2O + ATP + L-Glutamine + XMP -> PPi + AMP + L-Glutamate + 3 H+ + GMP  (cytosol)
   Genes: kse:Ksed_19600 or pra:PALO_02140

27. ADENYLOSUCCINATE-SYNTHASE-RXN, EC 6.3.4.4
   GTP + L-Aspartate + IMP -> Adenylosuccinate + Phosphate + GDP + 2 H+  (cytosol)
   Genes: pra:PALO_01025

28. 6-N-(1,2-dicarboxyethyl)AMP AMP-lyase, EC 4.3.2.2
   Adenylosuccinate <-> AMP + Fumarate  (cytosol)
   Genes: pra:PALO_01035

29. 6-N-(1,2-Dicarboxyethyl)Amp Amp-Lyase, EC 4.3.2.2
   SAICAR <-> Fumarate + AICAR  (cytosol)
   Genes: pra:PALO_01035

30. 10-Formyltetrahydrofolate:5'-phosphoribosyl-5-amino-4-, EC 2.1.2.3
   10-Formyltetrahydrofolate + AICAR <-> FAICAR + Tetrahydrofolate  (cytosol)
   Genes: pra:PALO_02225

31. Phosphoribosylglycinamide Formyltransferase, EC 2.1.2.2
   10-Formyltetrahydrofolate + GAR <-> H+ + Tetrahydrofolate + N-Formyl-GAR  (cytosol)
   Genes: pra:PALO_02220

32. Phosphoribosylformylglycinamidine Synthase, EC 6.3.5.3
   N-Formyl-GAR + H2O + ATP + L-Glutamine -> ADP + Phosphate + L-Glutamate + H+ + 5'-Phosphoribosylformylglycinamidine  (cytosol)
   Genes: opr:Ocepr_0685

33. Phosphoribosylformylglycinamidine Cyclo-Ligase, EC 6.3.3.1
   5'-Phosphoribosylformylglycinamidine + ATP <-> ADP + Phosphate + H+ + AIR  (cytosol)
   Genes: pra:PALO_01175

34. 5-Amino-1-(5-Phospho-D-Ribosyl)Imidazole:Carbon-Dioxide Ligase (Adp-Forming), EC 6.3.4.18
   H2CO3 + AIR + ATP -> 5-phosphoribosyl-5-carboxyaminoimidazole + ADP + Phosphate + 2 H+  (cytosol)
   Genes: pra:PALO_02435

35. IMP 1,2-hydrolase (decyclizing), EC 2.1.2.3, 3.5.4.10
   FAICAR -> H2O + IMP  (cytosol)
   Genes: pra:PALO_02225

36. Deoxyinosine:orthophosphate ribosyltransferase, EC 2.4.2.1, 2.4.2.4
   HYXN + deoxyribose-1-phosphate -> Phosphate + Deoxyinosine  (cytosol)
   Genes: pra:PALO_02355

37. ATP:ADP phosphatransferase
   ->
   Genes: pra:PALO_06780 Closed in the default model.

38. Gdp Phosphotransferase, EC 2.7.4.6
   GDP + ATP <-> GTP + ADP  (cytosol)
   Genes: pra:PALO_06780

39. Atp:Didp Phosphotransferase, EC 2.7.4.6
   dIDP + ATP <-> dITP + ADP  (cytosol)
   Genes: pra:PALO_06780

40. 2'-Deoxyinosine-5'-triphosphate pyrophosphohydrolase, EC 3.6.1.-, 3.6.1.19
   H2O + dITP -> dIMP + PPi + 2 H+  (cytosol)
   Genes: cst:CLOST_0588 or pra:PALO_08080 or pra:PALO_02580

41. Adenylate Cyclase, Nucleus, EC 4.6.1.1
   ATP -> cAMP + PPi + H+  (cytosol)
   Genes: rga:RGR602_CH00817 or noh:G5V57_28390 or emx:FKV68_21460 or bof:FQV39_14950 or fre:Franean1_6440 or pseu:Pse7367_1177 or aba:Acid345_2395

42. Adenosine 3',5'-Phosphate 5'-Nucleotidohydrolase, Nucleus, EC 3.1.4.17, 3.1.4.53
   H2O + cAMP -> AMP + H+  (cytosol)
   Genes: rfs:C1I64_15250

43. Guanylate Cyclase, Nucleus, EC 4.6.1.1, 4.6.1.2
   GTP -> cGMP + PPi + H+  (cytosol)
   Genes: rga:RGR602_CH00817 or noh:G5V57_28390 or emx:FKV68_21460 or bof:FQV39_14950 or fre:Franean1_6440 or pseu:Pse7367_1177 or aba:Acid345_2395

44. 1-(5'-Phosphoribosyl)-5-Amino-4-Imidazolecarboxamide:Pyrophosphate Phosphoribosyltransferase, EC 2.4.2.7
   5-Amino-4-imidazolecarboxyamide + PRPP -> AICAR + PPi + H+  (cytosol)
   Genes: syf:Synpcc7942_2454 or pra:PALO_05150 or psuw:WQ53_00105

45. 3.6.4.9-RXN, EC 3.6.1.15, 3.6.1.3, 3.6.1.5
   H2O + ATP -> ADP + Phosphate + H+  (cytosol)
   Genes: pra:PALO_11110 or lfp:Y981_01885 or cue:CULC0102_1904 or pra:PALO_07360 or aaxa:NCTC10138_00241 or smn:SMA_1967

46. 2'-Deoxyguanosine 5'-diphosphate:oxidized-thioredoxin, EC 1.17.4.1
   GDP + trdrd <-> H2O + dGDP + trdox  (cytosol)
   Genes: pra:PALO_00500 or pra:PALO_00505 or pra:PALO_05925 or mcj:MCON_1654

47. Dgdp Phosphotransferase, EC 2.7.4.6
   dGDP + ATP <-> dGTP + ADP  (cytosol)
   Genes: pra:PALO_06780

48. dATP:pyruvate O2-phosphotransferase, EC 2.7.1.40
   Phosphoenolpyruvate + H+ + dGDP <-> Pyruvate + dGTP  (cytosol)
   Genes: pra:PALO_06975

49. GTP:pyruvate 2-O-phosphotransferase, EC 2.7.1.40
   GDP + Phosphoenolpyruvate + H+ <-> Pyruvate + GTP  (cytosol)
   Genes: pra:PALO_06975

50. dATP:pyruvate 2-O-phosphotransferase, EC 2.7.1.40
   Phosphoenolpyruvate + H+ + dADP <-> Pyruvate + dATP  (cytosol)
   Genes: pra:PALO_06975

51. Dadp Phosphotransferase, EC 2.7.4.6
   dADP + ATP <-> dATP + ADP  (cytosol)
   Genes: pra:PALO_06780

52. 2'-Deoxyguanosine 5'-triphosphate diphosphohydrolase, EC 3.6.1.-, 3.6.1.19
   H2O + dGTP -> PPi + 2 H+ + dGMP  (cytosol)
   Genes: cst:CLOST_0588 or pra:PALO_08080 or pra:PALO_02580

53. Dgmp Phosphotransferase, EC 2.7.4.12, 2.7.4.8
   dGMP + ATP + H+ <-> ADP + dGDP  (cytosol)
   Genes: plim:PHILAsVB114_03325 or pra:PALO_05010

54. 2'-Deoxyguanosine 5'-monophosphate phosphohydrolase, EC 3.1.3.5
   H2O + dGMP -> Deoxyguanosine + Phosphate  (cytosol)
   Genes: bana:BARAN1_0251 or muz:H4N58_00310 or bln:Blon_2163 or orm:HTY61_18995 or pra:PALO_00590

55. 2'-Deoxyadenosine 5'-diphosphate:oxidized-thioredoxin, EC 1.17.4.1
   ADP + trdrd <-> H2O + dADP + trdox  (cytosol)
   Genes: pra:PALO_00500 or pra:PALO_00505 or pra:PALO_05925 or mcj:MCON_1654

56. Atp:Damp Phosphotransferase, EC 2.7.4.11, 2.7.4.3
   ATP + H+ + dAMP <-> ADP + dADP  (cytosol)
   Genes: pra:PALO_01830

57. Sulfate Adenylyltransferase, EC 2.7.7.4
   APS + PPi -> Sulfate + ATP  (cytosol)
   Genes: nio:NITINOP_1277 or aol:S58_11700 or brk:CWS35_01960 or ndk:I601_1780 or rop:ROP_09870 or dvn:HQ394_03370

58. Adenylylsulfate Kinase, EC 2.7.1.25
   ATP + APS <-> 3-phosphoadenylylsulfate + ADP + H+  (cytosol)
   Genes: nio:NITINOP_1277 or aol:S58_11700 or brk:CWS35_01960 or rop:ROP_09870 or dvn:HQ394_03370

59. 5'-Nucleotidase, EC 3.1.3.5
   H2O + AMP -> Phosphate + Adenosine  (cytosol)
   Genes: bana:BARAN1_0251 or muz:H4N58_00310 or bln:Blon_2163 or orm:HTY61_18995 or pra:PALO_00590

60. 2'-Deoxyadenosine 5'-monophosphate phosphohydrolase, EC 3.1.3.5
   dAMP + H2O -> Phosphate + Deoxyadenosine  (cytosol)
   Genes: bana:BARAN1_0251 or muz:H4N58_00310 or bln:Blon_2163 or orm:HTY61_18995 or pra:PALO_00590

61. APS:ATP adenylyltransferase, EC 2.7.7.53
   ATP + APS -> AppppA + Sulfate + H+  (cytosol)
   Genes: pra:PALO_05610 or salo:EF888_12865

62. P1,P4-Bis(5'-Adenosyl)-Tetraphosphate Adenylohydrolase, EC 3.6.1.17, 3.6.1.61
   H2O + AppppA <-> ATP + AMP + H+  (cytosol)
   Genes: tth:TT_C1859

63. ADP:ATP adenylyltransferase, EC 2.7.7.53
   ATP + ADP -> Phosphate + H+ + AppppA  (cytosol)
   Genes: pra:PALO_05610 or salo:EF888_12865

64. Glutamine Ribosylpyrophosphate 5-Phosphate Amidotransferase, EC 2.4.2.14
   H2O + L-Glutamine + PRPP -> 5-Phosphoribosylamine + PPi + L-Glutamate + H+  (cytosol)
   Genes: pra:PALO_01170

65. Phosphoribosylglycinamide Synthetase, EC 6.3.4.13
   ATP + Glycine + 5-Phosphoribosylamine -> GAR + ADP + Phosphate + H+  (cytosol)
   Genes: pra:PALO_01030

66. GTP diphosphohydrolase (diphosphate-forming), EC 3.6.1.19, 3.6.1.8
   H2O + GTP -> PPi + 2 H+ + GMP  (cytosol)
   Genes: cst:CLOST_0588 or pra:PALO_08080 or pra:PALO_02580

67. ATP:carbamate phosphotransferase, EC 2.7.2.2
   ADP + 2 H+ + Carbamoylphosphate -> ATP + CO2 + NH3  (cytosol)
   Genes: pra:PALO_07820 or pra:PALO_00460

68. Adp-Ribose Pyrophosphatase, EC 3.6.1.-, 3.6.1.13, 3.6.1.21
   ADPribose + H2O -> AMP + 2 H+ + ribose-5-phosphate  (cytosol)
   Genes: mta:Moth_1504

69. Adenylokinase, EC 2.7.4.3
   ATP + AMP + H+ <-> 2 ADP  (cytosol)
   Genes: pra:PALO_01830

70. Phosphoribosylaminoimidazole-Succinocarboxamide Synthetase, EC 6.3.2.6
   5'-Phosphoribosyl-4-carboxy-5-aminoimidazole + ATP + L-Aspartate -> SAICAR + ADP + Phosphate + 2 H+  (cytosol)
   Genes: pra:PALO_01055

71. 2',3'-Cyclic GMP 3'-nucleotidohydrolase, EC 3.1.4.16
   2',3'-Cyclic GMP + H2O <-> Gp + H+  (cytosol)
   Genes: pra:PALO_01650

72. 3'-nucleotidase (GMP), EC 3.1.3.6
   H2O + Gp -> Phosphate + Guanosine  (cytosol)
   Genes: pra:PALO_01650

73. 2',3'-Cyclic AMP 3'-nucleotidohydrolase, EC 3.1.4.16
   2',3'-Cyclic AMP + H2O <-> 3'-AMP + H+  (cytosol)
   Genes: pra:PALO_01650

74. 3'-Adenosine monophosphate phosphohydrolase, EC 3.1.3.6
   H2O + 3'-AMP -> Phosphate + Adenosine  (cytosol)
   Genes: pra:PALO_01650

75. Gtp Diphosphokinase, EC 2.7.6.5
   ATP + GTP <-> AMP + 2 H+ + Guanosine 5'-triphosphate,3'-diphosphate  (cytosol)
   Genes: pra:PALO_05140

76. Guanosine-5'-Triphosphate,3'-Diphosphate Pyrophosphatase, EC 3.6.1.11, 3.6.1.40
   Guanosine 5'-triphosphate,3'-diphosphate + H2O -> Guanosine 3',5'-bis(diphosphate) + Phosphate + H+  (cytosol)
   Genes: teh:GKE56_16120 or pra:PALO_08045

77. Guanosine-3',5'-bis(diphosphate) 3'-pyrophosphohydrolase, EC 3.1.7.2
   H2O + Guanosine 3',5'-bis(diphosphate) -> PPi + GDP  (cytosol)
   Genes: pra:PALO_05140

78. P1,P4-Bis(5'-nucleosyl)-tetraphosphate nucleotidohydrolase, EC 3.6.1.17
   XppppX + H2O -> H+ + XMP + XTP  (cytosol)
   Genes: tth:TT_C1859

79. XTP pyrophosphohydrolase, EC 3.6.1.-, 3.6.1.19, 3.6.1.66
   XTP + H2O -> PPi + 2 H+ + XMP  (cytosol)
   Genes: cst:CLOST_0588 or pra:PALO_08080 or pra:PALO_02580

80. Bis(5'-Nucleosyl)-Tetraphosphatase (Asymmetrical), EC 3.6.1.17
   GppppG + H2O -> GTP + H+ + GMP  (cytosol)
   Genes: tth:TT_C1859

81. 5-carboxyamino-1-(5-phospho-D-ribosyl)imidazole carboxymutase, EC 5.4.99.18
   5'-Phosphoribosyl-4-carboxy-5-aminoimidazole -> H+ + 5-phosphoribosyl-5-carboxyaminoimidazole  (cytosol)
   Genes: pra:PALO_02440

Subsystem: Purine metabolism